Inorganic Ion Transport and Metabolism in an organism or community that the file does not name
Subsystem of NT5003 (franciscozorrilla/melanie_screen_GEMs), a genome-scale metabolic model of an organism or community that the file does not name. It holds 40 reactions and 34 genes.
The model file names no subsystems; reactions are grouped by the subsystem or pathway that their identifiers have in BiGG, VMH, KEGG or MetaCyc, so a group may be only a fragment of its pathway.

1. Arsenate reductase, EC 1.20.4.1
   Arsenate + 2 Reduced glutathione => Arsenite + Oxidized glutathione + H2O  (cytosol)
   Genes: NZ_CP069563_1_3676

2. Calcium / sodium antiporter (1:1)
   Calcium [cytosol] + Sodium [periplasm] <=> Sodium [cytosol] + Calcium [periplasm]
   Genes: NZ_CP069563_1_2817

3. Chloride transport out via proton antiport (2:1) (periplasm)
   H+ [cytosol] + 2 Chloride [periplasm] => 2 Chloride [cytosol] + H+ [periplasm]
   Genes: NZ_CP069563_1_1730 or NZ_CP069563_1_3395

4. Cobalt (Co+2) transport out via proton antiport (periplasm)
   Co2+ [cytosol] + H+ [periplasm] => H+ [cytosol] + Co2+ [periplasm]
   Genes: NZ_CP069563_1_103

5. Copper (Cu+2) ABC transporter (periplasm), EC 3.6.3.4
   ATP [cytosol] + Cu2+ [cytosol] + H2O [cytosol] => ADP [cytosol] + H+ [cytosol] + Phosphate [cytosol] + Cu2+ [periplasm]

6. Iron (II) transport via ABC system (periplasm)
   ATP [cytosol] + H2O [cytosol] + Fe2+ [periplasm] => ADP [cytosol] + Fe2+ [cytosol] + H+ [cytosol] + Phosphate [cytosol]
   Genes: NZ_CP069563_1_3219

7. Iron (III) transport via ABC system (periplasm to cytoplasm), EC 3.6.3.30
   ATP [cytosol] + H2O [cytosol] + Fe3+ [periplasm] => ADP [cytosol] + Fe3+ [cytosol] + H+ [cytosol] + Phosphate [cytosol]
   Genes: NZ_CP069563_1_4206

8. Iron transport from ferric-dicitrate via ABC system (periplasm)
   ATP [cytosol] + H2O [cytosol] + Fe(III)dicitrate [periplasm] => ADP [cytosol] + 2 Citrate [cytosol] + Fe3+ [cytosol] + H+ [cytosol] + Phosphate [cytosol]
   Genes: NZ_CP069563_1_1743 or NZ_CP069563_1_657 or (NZ_CP069563_1_1743 and NZ_CP069563_1_657)

9. Fe-enterobactin transport via ABC system (periplasm), EC 3.6.3.34
   ATP [cytosol] + H2O [cytosol] + Fe-enterobactin [periplasm] => ADP [cytosol] + Fe-enterobactin [cytosol] + H+ [cytosol] + Phosphate [cytosol]
   Genes: NZ_CP069563_1_657

10. Fe-enterobactin reduction (Fe(III)-unloading)
   2 Fe-enterobactin + Reduced riboflavin => 2 Enterochelin + 2 Fe2+ + 2 H+ + Riboflavin  (cytosol)

11. Enterochelin transport (secretion periplasm)
   Enterochelin [periplasm] + H+ [periplasm] => H+ [cytosol] + Enterochelin [extracellular space]
   Genes: NZ_CP069563_1_1179

12. Magnesium (Mg+2) ABC transporter (ubtake, periplasm), EC 3.6.3.2
   ATP [cytosol] + H2O [cytosol] + Magnesium [periplasm] => ADP [cytosol] + H+ [cytosol] + Magnesium [cytosol] + Phosphate [cytosol]
   Genes: NZ_CP069563_1_2130 or NZ_CP069563_1_2622 or NZ_CP069563_1_3739

13. Molybdate transport via ABC system (periplasm), EC 3.6.3.29
   ATP [cytosol] + H2O [cytosol] + Molybdate [periplasm] => ADP [cytosol] + H+ [cytosol] + Molybdate [cytosol] + Phosphate [cytosol]
   Genes: NZ_CP069563_1_1468 or NZ_CP069563_1_3202

14. Sodium proton antiporter (H:NA is 2) (periplasm)
   Sodium [cytosol] + 2 H+ [periplasm] => 2 H+ [cytosol] + Sodium [periplasm]
   Genes: NZ_CP069563_1_233

15. Sodium transport out via proton antiport (cytoplasm to periplasm)
   Sodium [cytosol] + H+ [periplasm] => H+ [cytosol] + Sodium [periplasm]
   Genes: NZ_CP069563_1_2147 or NZ_CP069563_1_2414 or NZ_CP069563_1_3910 or NZ_CP069563_1_4171

16. Ammonia reversible transport (periplasm)
   Ammonium [periplasm] <=> Ammonium [cytosol]
   Genes: none (spontaneous)

17. O2 transport via diffusion (periplasm)
   O2 [periplasm] <=> O2 [cytosol]
   Genes: none (spontaneous)

18. Phosphate transport via ABC system (uptake, periplasm), EC 3.6.3.27
   ATP [cytosol] + H2O [cytosol] + Phosphate [periplasm] => ADP [cytosol] + H+ [cytosol] + 2 Phosphate [cytosol]
   Genes: NZ_CP069563_1_39

19. Salmochelin s2 Fe III import
   H+ [periplasm] + Salmochelin-S2-Fe-III [extracellular space] => H+ [cytosol] + Salmochelin-S2-Fe-III [periplasm]
   Genes: NZ_CP069563_1_3649

20. Salmochelin s2 Fe III transport via ABC system periplasm
   ATP [cytosol] + H2O [cytosol] + Salmochelin-S2-Fe-III [periplasm] => ADP [cytosol] + H+ [cytosol] + Phosphate [cytosol] + Salmochelin-S2-Fe-III [cytosol]
   Genes: NZ_CP069563_1_657

21. Salmochelin s2 Fe III reduction and offloading
   Reduced riboflavin + 2 Salmochelin-S2-Fe-III => 2 Fe2+ + 2 H+ + Riboflavin + 2 Salmochelin-S2  (cytosol)

22. Salmochelin s2 hydrolase
   H2O + Salmochelin-S2 => Salmochelin-S1 + Salmochelin-SX  (cytosol)

23. Salmochelin s1 hydrolase
   H2O + Salmochelin-S1 => 2,3-dihydroxybenzoylserine + Salmochelin-SX  (cytosol)

24. Salmochelin S4 Fe III transport via ABC system periplasm
   ATP [cytosol] + H2O [cytosol] + Salmochelin-S4-Fe-III [periplasm] => ADP [cytosol] + H+ [cytosol] + Phosphate [cytosol] + Salmochelin-S4-Fe-III [cytosol]
   Genes: NZ_CP069563_1_657

25. Salmochelin S4 Fe III reduction Fe III unloading
   Reduced riboflavin + 2 Salmochelin-S4-Fe-III => 2 Fe2+ + 2 H+ + Riboflavin + 2 Salmochelin-S4  (cytosol)

26. Salmochelin S4 transport secretion periplasm
   H+ [periplasm] + Salmochelin-S4 [periplasm] => H+ [cytosol] + Salmochelin-S4 [extracellular space]

27. Sulfate transport via ABC system (periplasm), EC 3.6.3.25
   ATP [cytosol] + H2O [cytosol] + Sulfate [periplasm] => ADP [cytosol] + H+ [cytosol] + Phosphate [cytosol] + Sulfate [cytosol]
   Genes: NZ_CP069563_1_1468 or NZ_CP069563_1_3202 or NZ_CP069563_1_4033

28. Thiosulfate transport via ABC system (periplasm), EC 3.6.3.25
   ATP [cytosol] + H2O [cytosol] + Thiosulfate [periplasm] => ADP [cytosol] + H+ [cytosol] + Phosphate [cytosol] + Thiosulfate [cytosol]
   Genes: NZ_CP069563_1_1468 or NZ_CP069563_1_3202

29. Cadmium (Cd+2) transport out via proton antiport (periplasm)
   Cadmium [cytosol] + H+ [periplasm] => H+ [cytosol] + Cadmium [periplasm]
   Genes: NZ_CP069563_1_103

30. Cadmium (+2) transport in via permease (no H+)
   Cadmium [periplasm] => Cadmium [cytosol]

31. Potassium ABC transporter (periplasm), EC 3.6.3.12
   ATP [cytosol] + H2O [cytosol] + Potassium [periplasm] => ADP [cytosol] + H+ [cytosol] + Potassium [cytosol] + Phosphate [cytosol]
   Genes: NZ_CP069563_1_2290

32. Potassium transport out via proton antiport (periplasm)
   Potassium [cytosol] + H+ [periplasm] => H+ [cytosol] + Potassium [periplasm]
   Genes: NZ_CP069563_1_1681 or NZ_CP069563_1_2147 or NZ_CP069563_1_4171

33. Potassium transport in via proton symport (periplasm)
   H+ [periplasm] + Potassium [periplasm] => H+ [cytosol] + Potassium [cytosol]
   Genes: NZ_CP069563_1_1727 or NZ_CP069563_1_2041 or NZ_CP069563_1_3742 or NZ_CP069563_1_4173 or (NZ_CP069563_1_2041 and NZ_CP069563_1_4173)

34. Manganese (Mn+2) transport out via proton antiport (periplasm)
   Mn2+ [cytosol] + H+ [periplasm] => H+ [cytosol] + Mn2+ [periplasm]
   Genes: NZ_CP069563_1_103

35. Manganese Mn2 transport via ABC system periplasm, EC 3.6.3.35
   ATP [cytosol] + H2O [cytosol] + Mn2+ [periplasm] => ADP [cytosol] + H+ [cytosol] + Mn2+ [cytosol] + Phosphate [cytosol]
   Genes: NZ_CP069563_1_1551

36. Nickle (Ni+2) transport out via proton antiport (periplasm)
   Nickel [cytosol] + H+ [periplasm] => H+ [cytosol] + Nickel [periplasm]
   Genes: NZ_CP069563_1_103

37. Nickel transport via ABC system (uptake, periplasm), EC 3.6.3.24
   ATP [cytosol] + H2O [cytosol] + Nickel [periplasm] => ADP [cytosol] + H+ [cytosol] + Nickel [cytosol] + Phosphate [cytosol]
   Genes: NZ_CP069563_1_1551 or NZ_CP069563_1_2622

38. Zinc (Zn+2) ABC transporter, efflux (periplasm), EC 3.6.3.5
   ATP [cytosol] + H2O [cytosol] + Zinc [cytosol] => ADP [cytosol] + H+ [cytosol] + Phosphate [cytosol] + Zinc [periplasm]
   Genes: NZ_CP069563_1_1691

39. Zinc (Zn+2) transport via ABC system (periplasm), EC 3.6.3.5
   ATP [cytosol] + H2O [cytosol] + Zinc [periplasm] => ADP [cytosol] + H+ [cytosol] + Phosphate [cytosol] + Zinc [cytosol]
   Genes: NZ_CP069563_1_1323 or NZ_CP069563_1_1551 or NZ_CP069563_1_3202 or (NZ_CP069563_1_2695 and NZ_CP069563_1_2696)

40. Zinc (Zn+2) transport out via proton antiport (periplasm)
   Zinc [cytosol] + H+ [periplasm] => H+ [cytosol] + Zinc [periplasm]
   Genes: NZ_CP069563_1_103